AGORA 1.03 Eubacterium siraeum 70/3: Peptide metabolism
Organism: Eubacterium siraeum 70/3
18 reactions and 2 genes.

1. Hydrolysis of L-alanyl-L-aspartate (ALAASP1c)
   L-alanyl-L-aspartate + H2O <-> L-alanine + L-aspartate(1-)  (cytosol)
   Genes: 657319.3.peg.572 or 657319.3.peg.822

2. Hydrolysis of L-alanyl-L-glutamine (ALAGLN1c)
   L-alanyl-L-glutamine + H2O <-> L-alanine + L-glutamine  (cytosol)
   Genes: 657319.3.peg.572 or 657319.3.peg.822

3. Hydrolysis of L-alanyl-L-glutamate (ALAGLU1c)
   L-alanyl-L-glutamate + H2O <-> L-alanine + L-glutamate(1-)  (cytosol)
   Genes: 657319.3.peg.572 or 657319.3.peg.822

4. Hydrolysis of L-alanylglycine (ALAGLY1c)
   L-alanylglycine + H2O <-> L-alanine + Glycine  (cytosol)
   Genes: 657319.3.peg.572 or 657319.3.peg.822

5. Hydrolysis of L-alanyl-L-histidine (ALAHIS1c)
   L-alanyl-L-histidine + H2O <-> L-alanine + L-histidine  (cytosol)
   Genes: 657319.3.peg.572 or 657319.3.peg.822

6. Hydrolysis of L-alanyl-L-leucine (ALALEU1c)
   L-alanyl-L-leucine + H2O <-> L-alanine + L-leucine  (cytosol)
   Genes: 657319.3.peg.572 or 657319.3.peg.822

7. Hydrolysis of L-alanyl-L-threonine (ALATHR1c)
   L-alanyl-L-threonine + H2O <-> L-alanine + L-threonine  (cytosol)
   Genes: 657319.3.peg.572 or 657319.3.peg.822

8. Hydrolysis of L-methionyl-L-alanine (METALA1c)
   H2O + L-methionyl-L-alanine <-> L-alanine + L-methionine  (cytosol)
   Genes: 657319.3.peg.572 or 657319.3.peg.822

9. Hydrolysis of Glycyl-L-methionine (GLYMET1c)
   Glycyl-L-methionine + H2O <-> Glycine + L-methionine  (cytosol)
   Genes: 657319.3.peg.572 or 657319.3.peg.822

10. Hydrolysis of Glycyl-L-asparagine (GLYASN1c)
   Glycyl-L-asparagine + H2O <-> L-asparagine + Glycine  (cytosol)
   Genes: 657319.3.peg.572 or 657319.3.peg.822

11. Hydrolysis of Glycyl-L-aspartate (GLYASP1c)
   Glycyl-L-aspartate + H2O <-> L-aspartate(1-) + Glycine  (cytosol)
   Genes: 657319.3.peg.572 or 657319.3.peg.822

12. Hydrolysis of Glycyl-L-glutamine (GLYGLN1c)
   Glycyl-L-glutamine + H2O <-> L-glutamine + Glycine  (cytosol)
   Genes: 657319.3.peg.572 or 657319.3.peg.822

13. Hydrolysis of Glycyl-L-glutamate (GLYGLU1c)
   Glycyl-L-glutamate + H2O <-> L-glutamate(1-) + Glycine  (cytosol)
   Genes: 657319.3.peg.572 or 657319.3.peg.822

14. Hydrolysis of Glycylleucine (GLYLEUHYDROc), EC 3.4.11.2
   Glycylleucine + H2O <-> Glycine + L-leucine  (cytosol)
   Genes: 657319.3.peg.572 or 657319.3.peg.822

15. Hydrolysis of Glycylphenylalanine (GLYPHEHYc), EC 3.4.11.2, 3.4.13
   Glycylphenylalanine + H2O <-> Glycine + L-phenylalanine  (cytosol)
   Genes: 657319.3.peg.572 or 657319.3.peg.822

16. Hydrolysis of Prolylglycine (GLYPROPRO1c), EC 3.4.13.18
   Glycylproline + H2O <-> Glycine + L-proline  (cytosol)
   Genes: 657319.3.peg.572 or 657319.3.peg.822

17. Hydrolysis of Glycyl-L-tyrosine (GLYTYR1c)
   Glycyl-L-tyrosine + H2O <-> Glycine + L-tyrosine  (cytosol)
   Genes: 657319.3.peg.572 or 657319.3.peg.822

18. Gly-Cys aminopeptidase (AMPTASEGC)
   Gly-Cys + H2O -> L-cysteine + Glycine  (cytosol)
   Genes: 657319.3.peg.572 or 657319.3.peg.822